Glycine, serine and threonine metabolism in Shewanella oneidensis MR-1
Subsystem of No description (dengxiao01/model_contorl), a genome-scale metabolic model of Shewanella oneidensis MR-1. It holds 3 reactions and 4 genes.
The model file names no subsystems; reactions are grouped by the subsystem or pathway that their identifiers have in BiGG, VMH, KEGG or MetaCyc, so a group may be only a fragment of its pathway.

reaction | equation | compartment | EC | gene rule | PMID
mnxr103402 | NADH + (2S)-2-amino-3-oxobutanoate + H(+) <-> L-threonine + NAD(+) | generic compartment 1 | 1.1.1.103, 1.1.1.387 | tdh;SO_4673 | -
mnxr146414 | (1S,2R)-1-C-(indol-3-yl)glycerol 3-phosphate + L-serine <-> D-glyceraldehyde 3-phosphate + L-tryptophan + H2O | generic compartment 1 | 4.2.1.20 | trpA;SO_3024 or trpB;SO_3023 | -
mnxr162393 | O-phospho-L-serine + 2-oxoglutarate <-> 3-phosphooxypyruvate + L-glutamate | generic compartment 1 | 2.6.1.52 | serC;SO_2410 | -